A KEGG organism pathway
Organism: Flavobacterium soyae (Prokaryotes > Bacteria > Bacteroidota > Flavobacterium)
Projected from a reference pathway through KEGG orthologs, so not all of it need apply to this organism.
Only part of this genome's gene assignments is listed here.

Reaction sequence 1 (genes listed for only part of it)
1) L-Glutamate => L-Glutamyl-tRNA(Glu). tRNA(Glu) + L-Glutamate + ATP <=> L-Glutamyl-tRNA(Glu) + Diphosphate + AMP (R05578, EC 6.1.1.17). Catalysed by glutamyl-tRNA synthetase: gltX (AABD74_04885).
2) L-Glutamyl-tRNA(Glu) => (S)-4-Amino-5-oxopentanoate. L-Glutamyl-tRNA(Glu) + NADPH + H+ <=> (S)-4-Amino-5-oxopentanoate + tRNA(Glu) + NADP+ (R04109, EC 1.2.1.70). Catalysed by glutamyl-tRNA reductase: hemA (AABD74_04525).
3) (S)-4-Amino-5-oxopentanoate => 5-Aminolevulinate. 5-Aminolevulinate <=> (S)-4-Amino-5-oxopentanoate (R02272, EC 5.4.3.8). Catalysed by glutamate-1-semialdehyde 2,1-aminomutase: hemL (AABD74_09825).
4) 5-Aminolevulinate => Porphobilinogen. 2 5-Aminolevulinate <=> Porphobilinogen + 2 H2O (R00036, EC 4.2.1.24). Catalysed by porphobilinogen synthase: hemB (AABD74_04585).
5) Porphobilinogen => Hydroxymethylbilane. 4 Porphobilinogen + H2O <=> Hydroxymethylbilane + 4 Ammonia (R00084, EC 2.5.1.61). Catalysed by hydroxymethylbilane synthase: hemC (AABD74_04530).
6) Hydroxymethylbilane => Uroporphyrinogen III. Reaction R03165.
7) Uroporphyrinogen III => Coproporphyrinogen III. Uroporphyrinogen III <=> Coproporphyrinogen III + 4 CO2 (R03197, EC 4.1.1.37). Catalysed by uroporphyrinogen decarboxylase: hemE (AABD74_04540).
8) Coproporphyrinogen III => Protoporphyrinogen IX. Coproporphyrinogen III + Oxygen <=> Protoporphyrinogen IX + 2 CO2 + 2 H2O (R03220, EC 1.3.3.3). Catalysed by coproporphyrinogen III oxidase: hemF (AABD74_04560). Alternatively: Coproporphyrinogen III + 2 S-Adenosyl-L-methionine <=> Protoporphyrinogen IX + 2 CO2 + 2 L-Methionine + 2 5'-Deoxyadenosine (R06895, EC 1.3.98.3). Catalysed by oxygen-independent coproporphyrinogen III oxidase: hemN (AABD74_12930), hemN (AABD74_15340).
9) Protoporphyrinogen IX => Protoporphyrin. Reaction R03222 or R09489 or R12605.
10) Protoporphyrin => Heme. Protoporphyrin + Fe2+ <=> Heme + 2 H+ (R00310, EC 4.98.1.1). Catalysed by protoporphyrin/coproporphyrin ferrochelatase: hemH (AABD74_04515).

Reaction sequence 2
1) L-Aspartate => Iminoaspartate. L-Aspartate + Oxygen <=> Iminoaspartate + Hydrogen peroxide (R00481, EC 1.4.3.16). Catalysed by L-aspartate oxidase: nadB (AABD74_15275).
2) Iminoaspartate => Quinolinate. Quinolinate + 2 H2O + Orthophosphate <=> Iminoaspartate + Glycerone phosphate (R04292, EC 2.5.1.72). Catalysed by quinolinate synthase: nadA (AABD74_15350).
3) Quinolinate => Nicotinate D-ribonucleotide. Nicotinate D-ribonucleotide + Diphosphate + CO2 <=> Quinolinate + 5-Phospho-alpha-D-ribose 1-diphosphate (R03348, EC 2.4.2.19). Catalysed by nicotinate-nucleotide pyrophosphorylase (carboxylating): nadC (AABD74_13585).
4) Nicotinate D-ribonucleotide => Deamino-NAD+. ATP + Nicotinate D-ribonucleotide <=> Diphosphate + Deamino-NAD+ (R03005, EC 2.7.7.18). Catalysed by nicotinate-nucleotide adenylyltransferase: nadD (AABD74_03620).
5) Deamino-NAD+ => NAD+. ATP + Deamino-NAD+ + Ammonia <=> AMP + Diphosphate + NAD+ (R00189, EC 6.3.1.5). Catalysed by NAD+ synthase: nadE (AABD74_08760).

Reaction sequence 3
1) Octanoyl-[acp] => [Lipoyl-carrier protein E2]-N6-octanoyl-L-lysine. Octanoyl-[acp] + Lipoyl-carrier protein E2 <=> [Lipoyl-carrier protein E2]-N6-octanoyl-L-lysine + Acyl-carrier protein (R12427, EC 2.3.1.181). Catalysed by lipoyl(octanoyl) transferase: lipB (AABD74_09865).
2) [Lipoyl-carrier protein E2]-N6-octanoyl-L-lysine => Enzyme N6-(dihydrolipoyl)lysine. [Lipoyl-carrier protein E2]-N6-octanoyl-L-lysine + [Fe-S] cluster scaffold protein carrying a [4Fe-4S]2+ cluster + 2 S-Adenosyl-L-methionine + 2 Reduced [2Fe-2S] ferredoxin + 8 H+ <=> Enzyme N6-(dihydrolipoyl)lysine + [Fe-S] cluster scaffold protein + 2 Hydrogen sulfide + 4 Fe2+ + 2 L-Methionine + 2 5'-Deoxyadenosine + 2 Oxidized [2Fe-2S] ferredoxin (R12423, EC 2.8.1.8). Catalysed by lipoyl synthase: lipA (AABD74_01200).
3) From the substrate of step 1: Octanoyl-[acp] => [Glycine cleavage system H]-N6-octanoyl-L-lysine. Octanoyl-[acp] + Glycine cleavage system H <=> [Glycine cleavage system H]-N6-octanoyl-L-lysine + Acyl-carrier protein (R12428, EC 2.3.1.181). Catalysed by lipoyl(octanoyl) transferase: lipB.
4) [Glycine cleavage system H]-N6-octanoyl-L-lysine => Dihydrolipoylprotein. [Glycine cleavage system H]-N6-octanoyl-L-lysine + [Fe-S] cluster scaffold protein carrying a [4Fe-4S]2+ cluster + 2 S-Adenosyl-L-methionine + 2 Reduced [2Fe-2S] ferredoxin + 8 H+ <=> Dihydrolipoylprotein + [Fe-S] cluster scaffold protein + 2 Hydrogen sulfide + 4 Fe2+ + 2 L-Methionine + 2 5'-Deoxyadenosine + 2 Oxidized [2Fe-2S] ferredoxin (R12424, EC 2.8.1.8). Catalysed by lipoyl synthase: lipA.

Reaction sequence 4 (genes listed for only part of it)
1) L-Valine <=> 3-Methyl-2-oxobutanoic acid. Reaction R01214.
2) 3-Methyl-2-oxobutanoic acid => 2-Dehydropantoate. 5,10-Methylenetetrahydrofolate + 3-Methyl-2-oxobutanoic acid + H2O <=> Tetrahydrofolate + 2-Dehydropantoate (R01226, EC 2.1.2.11). Catalysed by 3-methyl-2-oxobutanoate hydroxymethyltransferase: panB (AABD74_20475).
3) 2-Dehydropantoate => (R)-Pantoate. Reaction R02472.
4) New starting compound: L-Aspartate => beta-Alanine. L-Aspartate <=> beta-Alanine + CO2 (R00489, EC 4.1.1.11). Catalysed by aspartate 1-decarboxylase: panD (AABD74_03985).
5) (R)-Pantoate + beta-Alanine => Pantothenate. ATP + (R)-Pantoate + beta-Alanine <=> AMP + Diphosphate + Pantothenate (R02473, EC 6.3.2.1). Catalysed by pantoate--beta-alanine ligase: panC (AABD74_03980).

Reaction sequence 5 (genes listed for only part of it)
1) Pimeloyl-[acyl-carrier protein] => 8-Amino-7-oxononanoate. Reaction R10124.
2) New starting compound: Pimeloyl-CoA => 8-Amino-7-oxononanoate. Reaction R03210.
3) 8-Amino-7-oxononanoate => 7,8-Diaminononanoate. S-Adenosyl-L-methionine + 8-Amino-7-oxononanoate <=> S-Adenosyl-4-methylthio-2-oxobutanoate + 7,8-Diaminononanoate (R03231, EC 2.6.1.62). Catalysed by adenosylmethionine---8-amino-7-oxononanoate aminotransferase: bioA (AABD74_03850).
4) 7,8-Diaminononanoate => Dethiobiotin. ATP + 7,8-Diaminononanoate + CO2 <=> ADP + Orthophosphate + Dethiobiotin (R03182, EC 6.3.3.3). Catalysed by dethiobiotin synthetase: bioD (AABD74_03855).
5) Dethiobiotin => Biotin. Dethiobiotin + Sulfur donor + 2 S-Adenosyl-L-methionine + 2 e- + 2 H+ <=> Biotin + 2 L-Methionine + 2 5'-Deoxyadenosine (R01078, EC 2.8.1.6). Catalysed by biotin synthase: bioB (AABD74_03810).

Reaction sequence 6 (genes listed for only part of it)
1) IMP => N6-(1,2-Dicarboxyethyl)-AMP. Reaction R01135.
2) N6-(1,2-Dicarboxyethyl)-AMP => AMP. N6-(1,2-Dicarboxyethyl)-AMP <=> Fumarate + AMP (R01083, EC 4.3.2.2). Catalysed by adenylosuccinate lyase: purB (AABD74_21955).
3) AMP => ADP. ATP + AMP <=> 2 ADP (R00127, EC 2.7.4.3). Catalysed by adenylate kinase: AABD74_02105.
4) ADP => ATP. Reaction R00331.

Reaction sequence 7 (genes listed for only part of it)
1) L-Tryptophan => L-Formylkynurenine. L-Tryptophan + Oxygen <=> L-Formylkynurenine (R00678, EC 1.13.11.11). Catalysed by tryptophan 2,3-dioxygenase: AABD74_03545.
2) L-Formylkynurenine => L-Kynurenine. Reaction R01959.
3) L-Kynurenine => 3-Hydroxy-L-kynurenine. L-Kynurenine + Oxygen + NADPH + H+ <=> 3-Hydroxy-L-kynurenine + NADP+ + H2O (R01960, EC 1.14.13.9). Catalysed by kynurenine 3-monooxygenase: AABD74_02515.
4) 3-Hydroxy-L-kynurenine => 3-Hydroxyanthranilate. 3-Hydroxy-L-kynurenine + H2O <=> 3-Hydroxyanthranilate + L-Alanine (R02668, EC 3.7.1.3). Catalysed by kynureninase: kynU (AABD74_02550).
5) 3-Hydroxyanthranilate => 2-Amino-3-carboxymuconate semialdehyde. 3-Hydroxyanthranilate + Oxygen <=> 2-Amino-3-carboxymuconate semialdehyde (R02665, EC 1.13.11.6). Catalysed by 3-hydroxyanthranilate 3,4-dioxygenase: AABD74_05940.
6) 2-Amino-3-carboxymuconate semialdehyde => Quinolinate. Quinolinate + H2O <=> 2-Amino-3-carboxymuconate semialdehyde (R04293). Non-enzymatic.
7) Quinolinate => Nicotinate D-ribonucleotide. Reaction R03348 (nadC), as in step 3 of reaction sequence 2.
8) Nicotinate D-ribonucleotide => Deamino-NAD+. Reaction R03005 (nadD), as in step 4 of reaction sequence 2.
9) Deamino-NAD+ => NAD+. Reaction R00189 (nadE), as in step 5 of reaction sequence 2.

Reaction sequence 8 (genes listed for only part of it)
1) Sulfur-carrier protein => Adenylyl-[sulfur-carrier protein]. Reaction R07459.
2) Adenylyl-[sulfur-carrier protein] => Thiocarboxy-[sulfur-carrier protein]. Reaction R07461.
3) New starting compound: L-Tyrosine => Iminoglycine. L-Tyrosine + S-Adenosyl-L-methionine + Reduced acceptor <=> Iminoglycine + 4-Cresol + 5'-Deoxyadenosine + L-Methionine + Acceptor (R10246, EC 4.1.99.19). Catalysed by 2-iminoacetate synthase: thiH (AABD74_07790).
4) 1-Deoxy-D-xylulose 5-phosphate + Iminoglycine + Thiocarboxy-[sulfur-carrier protein] => 2-[(2R,5Z)-2-Carboxy-4-methylthiazol-5(2H)-ylidene]ethyl phosphate. 1-Deoxy-D-xylulose 5-phosphate + Iminoglycine + Thiocarboxy-[sulfur-carrier protein] <=> 2-[(2R,5Z)-2-Carboxy-4-methylthiazol-5(2H)-ylidene]ethyl phosphate + Sulfur-carrier protein + 2 H2O (R10247, EC 2.8.1.10). Catalysed by thiazole synthase: AABD74_07800.
5) 2-[(2R,5Z)-2-Carboxy-4-methylthiazol-5(2H)-ylidene]ethyl phosphate => 2-(2-Carboxy-4-methylthiazol-5-yl)ethyl phosphate. Reaction R09977.
6) New starting compound: Aminoimidazole ribotide => 4-Amino-2-methyl-5-(phosphooxymethyl)pyrimidine. Aminoimidazole ribotide + S-Adenosyl-L-methionine <=> 4-Amino-2-methyl-5-(phosphooxymethyl)pyrimidine + 5'-Deoxyadenosine + L-Methionine + Formate + CO (R03472, EC 4.1.99.17). Catalysed by phosphomethylpyrimidine synthase: thiC (AABD74_07820).
7) 4-Amino-2-methyl-5-(phosphooxymethyl)pyrimidine => 4-Amino-5-hydroxymethyl-2-methylpyrimidine diphosphate. ATP + 4-Amino-2-methyl-5-(phosphooxymethyl)pyrimidine <=> ADP + 4-Amino-5-hydroxymethyl-2-methylpyrimidine diphosphate (R04509, EC 2.7.4.7). Catalysed by hydroxymethylpyrimidine/phosphomethylpyrimidine kinase: AABD74_07810.
8) 4-Amino-5-hydroxymethyl-2-methylpyrimidine diphosphate + 2-(2-Carboxy-4-methylthiazol-5-yl)ethyl phosphate => Thiamin monophosphate. 4-Amino-5-hydroxymethyl-2-methylpyrimidine diphosphate + 2-(2-Carboxy-4-methylthiazol-5-yl)ethyl phosphate <=> Thiamin monophosphate + Diphosphate + CO2 (R10712, EC 2.5.1.3). Catalysed by thiamine-phosphate pyrophosphorylase: AABD74_07805, AABD74_07815.
9) Thiamin monophosphate => Thiamin diphosphate. ATP + Thiamin monophosphate <=> ADP + Thiamin diphosphate (R00617, EC 2.7.4.16). Catalysed by thiamine-monophosphate kinase: thiL (AABD74_03760).

Reaction sequence 9 (genes listed for only part of it)
1) UMP <=> UDP. ATP + UMP <=> ADP + UDP (R00158, EC 2.7.4.22). Catalysed by uridylate kinase: pyrH (AABD74_02895).
2) UDP <=> UTP. Reaction R00156.
3) UTP => CTP. ATP + UTP + Ammonia <=> ADP + Orthophosphate + CTP (R00571, EC 6.3.4.2). Catalysed by CTP synthase: AABD74_12165. Alternatively: ATP + UTP + L-Glutamine + H2O <=> ADP + Orthophosphate + CTP + L-Glutamate (R00573, EC 6.3.4.2). Catalysed by CTP synthase: AABD74_12165.
4) CTP <=> CDP. Reaction R00570.

Further reactions
* Uroporphyrinogen III => Precorrin 2. 2 S-Adenosyl-L-methionine + Uroporphyrinogen III <=> 2 S-Adenosyl-L-homocysteine + Precorrin 2 (R03194, EC 2.1.1.107). Catalysed by uroporphyrin-III C-methyltransferase: cobA (AABD74_07315), cobA (AABD74_20070).
* Isochorismate => 2-Succinyl-5-enolpyruvyl-6-hydroxy-3-cyclohexene-1-carboxylate. Isochorismate + 2-Oxoglutarate <=> 2-Succinyl-5-enolpyruvyl-6-hydroxy-3-cyclohexene-1-carboxylate + CO2 (R08165, EC 2.2.1.9). Catalysed by 2-succinyl-5-enolpyruvyl-6-hydroxy-3-cyclohexene-1-carboxylate synthase: menD (AABD74_16620).
* Malonyl-[acp] methyl ester => 3-Ketoglutaryl-[acp] methyl ester. Malonyl-[acp] methyl ester + Malonyl-[acyl-carrier protein] <=> 3-Ketoglutaryl-[acp] methyl ester + CO2 + Acyl-carrier protein (R10115, EC 2.3.1.179). Catalysed by 3-oxoacyl-[acyl-carrier-protein] synthase II: fabF (AABD74_05620).
* 3-Ketoglutaryl-[acp] methyl ester => 3-Hydroxyglutaryl-[acp] methyl ester. 3-Ketoglutaryl-[acp] methyl ester + NADPH + H+ <=> 3-Hydroxyglutaryl-[acp] methyl ester + NADP+ (R10116, EC 1.1.1.100). Catalysed by 3-oxoacyl-[acyl-carrier protein] reductase: fabG (AABD74_05380), fabG (AABD74_16005).
* Glutaryl-[acp] methyl ester => 3-Ketopimeloyl-[acp] methyl ester. Glutaryl-[acp] methyl ester + Malonyl-[acyl-carrier protein] <=> 3-Ketopimeloyl-[acp] methyl ester + CO2 + Acyl-carrier protein (R10119, EC 2.3.1.179). Catalysed by 3-oxoacyl-[acyl-carrier-protein] synthase II: fabF.
* 3-Ketopimeloyl-[acp] methyl ester => 3-Hydroxypimeloyl-[acp] methyl ester. 3-Ketopimeloyl-[acp] methyl ester + NADPH + H+ <=> 3-Hydroxypimeloyl-[acp] methyl ester + NADP+ (R10120, EC 1.1.1.100). Catalysed by 3-oxoacyl-[acyl-carrier protein] reductase: fabG.
* GTP => 2,5-Diamino-6-(5-phospho-D-ribosylamino)pyrimidin-4(3H)-one. GTP + 4 H2O <=> Formate + 2,5-Diamino-6-(5-phospho-D-ribosylamino)pyrimidin-4(3H)-one + 2 Orthophosphate (R00425, EC 3.5.4.25). Catalysed by GTP cyclohydrolase II: ribA (AABD74_08865); 3,4-dihydroxy 2-butanone 4-phosphate synthase / GTP cyclohydrolase II: ribB (AABD74_10890).
* D-Ribulose 5-phosphate => L-3,4-Dihydroxybutan-2-one 4-phosphate. D-Ribulose 5-phosphate <=> L-3,4-Dihydroxybutan-2-one 4-phosphate + Formate (R07281, EC 4.1.99.12). Catalysed by 3,4-dihydroxy 2-butanone 4-phosphate synthase / GTP cyclohydrolase II: ribB.
* 5-Amino-6-(1-D-ribitylamino)uracil + L-3,4-Dihydroxybutan-2-one 4-phosphate => 6,7-Dimethyl-8-(D-ribityl)lumazine. 5-Amino-6-(1-D-ribitylamino)uracil + L-3,4-Dihydroxybutan-2-one 4-phosphate <=> 6,7-Dimethyl-8-(D-ribityl)lumazine + 2 H2O + Orthophosphate (R04457, EC 2.5.1.78). Catalysed by 6,7-dimethyl-8-ribityllumazine synthase: ribH (AABD74_01135).
* 1,4-Dihydroxy-2-naphthoate + all-trans-Polyprenyl diphosphate => Demethylmenaquinol. all-trans-Polyprenyl diphosphate + 1,4-Dihydroxy-2-naphthoate <=> Demethylmenaquinol + Diphosphate + CO2 (R10757, EC 2.5.1.74). Catalysed by 1,4-dihydroxy-2-naphthoate polyprenyltransferase: menA (AABD74_16600).
* Demethylmenaquinol => Menaquinol. Demethylmenaquinol + S-Adenosyl-L-methionine <=> Menaquinol + S-Adenosyl-L-homocysteine (R09736, EC 2.1.1.163). Catalysed by demethylmenaquinone methyltransferase / 2-methoxy-6-polyprenyl-1,4-benzoquinol methylase: ubiE (AABD74_07135).
* 2-Methoxy-6-all-trans-polyprenyl-1,4-benzoquinol => 5-Methoxy-2-methyl-3-(all-trans-polyprenyl)benzene-1,4-diol. S-Adenosyl-L-methionine + 2-Methoxy-6-all-trans-polyprenyl-1,4-benzoquinol <=> S-Adenosyl-L-homocysteine + 5-Methoxy-2-methyl-3-(all-trans-polyprenyl)benzene-1,4-diol (R09737, EC 2.1.1.201). Catalysed by demethylmenaquinone methyltransferase / 2-methoxy-6-polyprenyl-1,4-benzoquinol methylase: ubiE.
* Adenosyl cobinamide => Adenosyl cobinamide phosphate. Adenosyl cobinamide + ATP <=> Adenosyl cobinamide phosphate + ADP (R05221, EC 2.7.1.156). Catalysed by adenosylcobinamide kinase / adenosylcobinamide-phosphate guanylyltransferase: cobU (AABD74_00475).
* Adenosyl cobinamide => Adenosyl cobinamide phosphate. Adenosyl cobinamide + GTP <=> Adenosyl cobinamide phosphate + GDP (R06558, EC 2.7.1.156). Catalysed by adenosylcobinamide kinase / adenosylcobinamide-phosphate guanylyltransferase: cobU.
* Adenosyl cobinamide phosphate => Adenosine-GDP-cobinamide. Adenosyl cobinamide phosphate + GTP <=> Adenosine-GDP-cobinamide + Diphosphate (R05222, EC 2.7.7.62). Catalysed by adenosylcobinamide kinase / adenosylcobinamide-phosphate guanylyltransferase: cobU.
* Dimethylbenzimidazole => N1-(5-Phospho-alpha-D-ribosyl)-5,6-dimethylbenzimidazole. Nicotinate D-ribonucleotide + Dimethylbenzimidazole <=> Nicotinate + N1-(5-Phospho-alpha-D-ribosyl)-5,6-dimethylbenzimidazole + H+ (R04148, EC 2.4.2.21). Catalysed by nicotinate-nucleotide--dimethylbenzimidazole phosphoribosyltransferase: cobT (AABD74_00480).
* N1-(5-Phospho-alpha-D-ribosyl)-5,6-dimethylbenzimidazole => alpha-Ribazole. N1-(5-Phospho-alpha-D-ribosyl)-5,6-dimethylbenzimidazole + H2O <=> alpha-Ribazole + Orthophosphate (R04594, EC 3.1.3.73). Catalysed by alpha-ribazole phosphatase: cobC (AABD74_00495).
* Coproporphyrin III => Fe-coproporphyrin III. Fe-coproporphyrin III + 2 H+ <=> Coproporphyrin III + Fe2+ (R11329, EC 4.99.1.9). Catalysed by protoporphyrin/coproporphyrin ferrochelatase: hemH.
* 7,8-Dihydroneopterin => 6-(Hydroxymethyl)-7,8-dihydropterin. 7,8-Dihydroneopterin <=> Glycolaldehyde + 6-(Hydroxymethyl)-7,8-dihydropterin (R03504, EC 4.1.2.25). Catalysed by 7,8-dihydroneopterin aldolase/epimerase/oxygenase: folB (AABD74_04930).
* 6-(Hydroxymethyl)-7,8-dihydropterin => Dihydropteroate. 6-(Hydroxymethyl)-7,8-dihydropterin + 4-Aminobenzoate <=> Dihydropteroate + H2O (R03066, EC 2.5.1.15). Catalysed by dihydropteroate synthase: folP (AABD74_13535).
* 6-Hydroxymethyl-7,8-dihydropterin diphosphate => Dihydropteroate. 6-Hydroxymethyl-7,8-dihydropterin diphosphate + 4-Aminobenzoate <=> Diphosphate + Dihydropteroate (R03067, EC 2.5.1.15). Catalysed by dihydropteroate synthase: folP.
* beta-D-Glucuronoside => D-Glucuronate. H2O + beta-D-Glucuronoside <=> D-Glucuronate + Alcohol (R01478, EC 3.2.1.31). Catalysed by beta-glucuronidase: AABD74_18875.
* 2-Oxo-3-hydroxy-4-phosphobutanoate <=> O-Phospho-4-hydroxy-L-threonine. O-Phospho-4-hydroxy-L-threonine + 2-Oxoglutarate <=> 2-Oxo-3-hydroxy-4-phosphobutanoate + L-Glutamate (R05085, EC 2.6.1.52). Catalysed by phosphoserine aminotransferase: serC (AABD74_12550).
* Pyridoxine phosphate => Pyridoxal phosphate. Pyridoxine phosphate + Oxygen <=> Hydrogen peroxide + Pyridoxal phosphate (R00278, EC 1.4.3.5). Catalysed by pyridoxamine 5'-phosphate oxidase: pdxH (AABD74_19315).
* Pantetheine 4'-phosphate => Dephospho-CoA. ATP + Pantetheine 4'-phosphate <=> Diphosphate + Dephospho-CoA (R03035, EC 2.7.7.3). Catalysed by pantetheine-phosphate adenylyltransferase: coaD (AABD74_13310).
* Thiamin monophosphate => Thiamine. Thiamin monophosphate + H2O <=> Thiamine + Orthophosphate (R02135, EC 3.1.3.1). Catalysed by alkaline phosphatase: AABD74_17285.
* Thiamine => Thiamin diphosphate. ATP + Thiamine <=> AMP + Thiamin diphosphate (R00619, EC 2.7.6.2). Catalysed by thiamine pyrophosphokinase: AABD74_11220.
* L-Glutamine => Carbamoyl phosphate. 2 ATP + L-Glutamine + HCO3- + H2O <=> 2 ADP + Orthophosphate + L-Glutamate + Carbamoyl phosphate (R00575, EC 6.3.5.5). Catalysed by carbamoyl-phosphate synthase large subunit: carB (AABD74_00550); carbamoyl-phosphate synthase small subunit: carA (AABD74_01855).
* N-Carbamoyl-L-aspartate => (S)-Dihydroorotate. (S)-Dihydroorotate + H2O <=> N-Carbamoyl-L-aspartate (R01993, EC 3.5.2.3). Catalysed by dihydroorotase: AABD74_12490.
* Orotate + 5-Phospho-alpha-D-ribose 1-diphosphate => Orotidine 5'-phosphate. Orotidine 5'-phosphate + Diphosphate <=> Orotate + 5-Phospho-alpha-D-ribose 1-diphosphate (R01870, EC 2.4.2.10). Catalysed by orotate phosphoribosyltransferase: pyrE (AABD74_13265).
* Orotidine 5'-phosphate => UMP. Orotidine 5'-phosphate <=> UMP + CO2 (R00965, EC 4.1.1.23). Catalysed by orotidine-5'-phosphate decarboxylase: pyrF (AABD74_11885).
* Dephospho-CoA => CoA. ATP + Dephospho-CoA <=> ADP + CoA (R00130, EC 2.7.1.24). Catalysed by dephospho-CoA kinase: coaE (AABD74_13725).
* GTP => (8S)-3',8-Cyclo-7,8-dihydroguanosine 5'-triphosphate. GTP + S-Adenosyl-L-methionine + Reduced acceptor <=> (8S)-3',8-Cyclo-7,8-dihydroguanosine 5'-triphosphate + 5'-Deoxyadenosine + L-Methionine + Acceptor (R09394, EC 4.1.99.22). Catalysed by GTP 3',8-cyclase: moaA (AABD74_20045).
* Precursor Z => Molybdopterin. Precursor Z + 2 Thiocarboxy-[sulfur-carrier protein] <=> Molybdopterin + 2 Sulfur-carrier protein (R09395, EC 2.8.1.12). Catalysed by molybdopterin synthase catalytic subunit: AABD74_20055.
* 3-Aminopropanal => beta-Alanine. 3-Aminopropanal + NAD+ + H2O <=> beta-Alanine + NADH + H+ (R00904, EC 1.2.1.3). Catalysed by aldehyde dehydrogenase (NAD+): AABD74_20485.
* 8-Amino-7-(carboxyamino)nonanoate => Dethiobiotin. 8-Amino-7-(carboxyamino)nonanoate + ATP <=> Dethiobiotin + ADP + Orthophosphate (R12934, EC 6.3.3.3). Catalysed by dethiobiotin synthetase: bioD.
* Tetrahydrofolate => 5,10-Methylenetetrahydrofolate. 5,10-Methylenetetrahydrofolate + Glycine + H2O <=> Tetrahydrofolate + L-Serine (R00945, EC 2.1.2.1). Catalysed by glycine hydroxymethyltransferase: glyA (AABD74_13965).
* 7,8-Dihydroneopterin 3'-triphosphate => 7,8-Dihydroneopterin. 7,8-Dihydroneopterin 3'-triphosphate + 3 H2O <=> 7,8-Dihydroneopterin + 3 Orthophosphate (R04620, EC 3.1.3.1). Catalysed by alkaline phosphatase: AABD74_17285.
* Heme => Heme O. Heme + H2O + trans,trans-Farnesyl diphosphate <=> Heme O + Diphosphate (R07411, EC 2.5.1.141). Catalysed by heme o synthase: cyoE (AABD74_08100).
* GTP => 7,8-Dihydroneopterin 3'-triphosphate. GTP + H2O <=> 7,8-Dihydroneopterin 3'-triphosphate + Formate (R00424, EC 3.5.4.16). Catalysed by GTP cyclohydrolase IA: folE (AABD74_11640).
* 7,8-Dihydroneopterin 3'-triphosphate => 6-Pyruvoyltetrahydropterin. 7,8-Dihydroneopterin 3'-triphosphate <=> 6-Pyruvoyltetrahydropterin + Triphosphate (R04286, EC 4.2.3.12). Catalysed by 6-pyruvoyltetrahydropterin/6-carboxytetrahydropterin synthase: AABD74_01425.
* 4-Methyl-5-(2-phosphooxyethyl)thiazole + 4-Amino-5-hydroxymethyl-2-methylpyrimidine diphosphate => Thiamin monophosphate. 4-Amino-5-hydroxymethyl-2-methylpyrimidine diphosphate + 4-Methyl-5-(2-phosphooxyethyl)thiazole <=> Diphosphate + Thiamin monophosphate (R03223, EC 2.5.1.3). Catalysed by thiamine-phosphate pyrophosphorylase: AABD74_07805, AABD74_07815.
* 4-Amino-5-hydroxymethyl-2-methylpyrimidine => 4-Amino-2-methyl-5-(phosphooxymethyl)pyrimidine. ATP + 4-Amino-5-hydroxymethyl-2-methylpyrimidine <=> ADP + 4-Amino-2-methyl-5-(phosphooxymethyl)pyrimidine (R03471, EC 2.7.1.49). Catalysed by hydroxymethylpyrimidine/phosphomethylpyrimidine kinase: AABD74_07810.
* Enzyme N6-(dihydrolipoyl)lysine <=> Enzyme N6-(lipoyl)lysine. Enzyme N6-(dihydrolipoyl)lysine + NAD+ <=> Enzyme N6-(lipoyl)lysine + NADH + H+ (R07618, EC 1.8.1.4). Catalysed by dihydrolipoyl dehydrogenase: lpdA (AABD74_11035), lpdA (AABD74_20295).
* L-Methionine => S-Adenosyl-L-methionine. Orthophosphate + Diphosphate + S-Adenosyl-L-methionine <=> ATP + L-Methionine + H2O (R00177, EC 2.5.1.6). Catalysed by S-adenosylmethionine synthetase: metK (AABD74_07225).
* Nicotinate => Nicotinate D-ribonucleotide. Nicotinate D-ribonucleotide + Diphosphate + ADP + Orthophosphate <=> Nicotinate + 5-Phospho-alpha-D-ribose 1-diphosphate + ATP + H2O + H+ (R01724, EC 6.3.4.21). Catalysed by nicotinate phosphoribosyltransferase: pncB (AABD74_12600).
* L-Cysteine => [Enzyme]-S-sulfanylcysteine. [Enzyme]-cysteine + L-Cysteine <=> [Enzyme]-S-sulfanylcysteine + L-Alanine (R07460, EC 2.8.1.7). Catalysed by cysteine desulfurase: AABD74_12745, AABD74_18005.

The pathway described above: Biosynthesis of cofactors - Flavobacterium soyae
KEGG pathway fsf01240
Class: Pathway map

Modules complete in this genome
* Adenine ribonucleotide biosynthesis, IMP => ADP,ATP (M00049)
* NAD biosynthesis, aspartate => quinolinate => NAD (M00115)
* Pantothenate biosynthesis, valine/L-aspartate => pantothenate (M00119)
* Coenzyme A biosynthesis, pantothenate => CoA (M00120)
* Heme biosynthesis, plants and bacteria, glutamate => heme (M00121)
* Biotin biosynthesis, pimeloyl-ACP/CoA => biotin (M00123)
* Lipoic acid biosynthesis, plants and bacteria, octanoyl-ACP => dihydrolipoyl-E2/H (M00881)
